nies144 (asaldivar93/haematococcus_lacustris): G_Glyoxylate and dicarboxylate metabolism
Organism: an organism or community that the file does not name
3 reactions and 1 gene.

- Formate + NAD+ <-> CO2 + NADH in the cytoplasm. Formate dehydrogenase (EC 1.2.1.2), no gene assigned.
- Glyoxylate + H+ + NADH -> Glycolate + NAD+ in the chloroplast. Glycerate dehydrogenase, chloroplast, encoded by GFH06127.1.
- H+ + NADH + hpyr -> (R)-Glycerate + NAD+ in the chloroplast. Glycerate dehydrogenase, chloroplast (EC 1.1.1.26, 1.1.1.29, 1.1.1.81), encoded by GFH06127.1.